MegaModel for ASV00120;seqs=250666;samples=667 from 4 members (ModelSEED/MicrobiomeNotebooks): Methylglyoxal Metabolism
Organism: an organism or community that the file does not name
3 reactions and 4 genes.
The model file names no subsystems; reactions are grouped by the subsystem or pathway that their identifiers have in BiGG, VMH, KEGG or MetaCyc, so a group may be only a fragment of its pathway.

- Dihydroxyacetone phosphate → methylglyoxal + phosphate in the cytosol. Methylglyoxal Synthase (EC 4.2.3.3), encoded by HMPREF0990_RS00935 or HMPREF0990_RS04490.
- methylglyoxal + Reduced glutathione → (R)-S-lactoylglutathionate(1-) in the cytosol. Lactoylglutathione Lyase (EC 4.4.1.5), encoded by HMPREF0990_RS01610.
- (R)-S-lactoylglutathionate(1-) + H2O → Reduced glutathione + H+ + D-lactate in the cytosol. Hydroxyacylglutathione Hydrolase (EC 3.1.2.6), encoded by HMPREF0990_RS10935.